One subsystem of NT5001 (franciscozorrilla/melanie_screen_GEMs), a genome-scale metabolic model of an organism or community that the file does not name: 12 reactions and 12 genes.
The model file names no subsystems; reactions are grouped by the subsystem or pathway that their identifiers have in BiGG, VMH, KEGG or MetaCyc, so a group may be only a fragment of its pathway.

- L-Aspartate + ATP <=> 4-Phospho-L-aspartate + ADP in the cytosol. Aspartate kinase (EC 2.7.2.4), encoded by NZ_AP025240_1_2033 or NZ_AP025240_1_3826.
- L-Aspartate 4-semialdehyde + NADP+ + Phosphate <=> 4-Phospho-L-aspartate + H+ + NADPH in the cytosol. Aspartate-semialdehyde dehydrogenase (EC 1.2.1.11), encoded by NZ_AP025240_1_208.
- L-Allo-threonine + NADP+ <=> L-2-Amino-3-oxobutanoate + H+ + NADPH in the cytosol. L-allo-threonine dehydrogenase (EC 1.1.1.381), encoded by NZ_AP025240_1_2478.
- L-Homoserine + NADP+ <=> L-Aspartate 4-semialdehyde + H+ + NADPH in the cytosol. Homoserine dehydrogenase (NADPH) (EC 1.1.1.3), encoded by NZ_AP025240_1_2033.
- L-Aspartate 4-semialdehyde + Pyruvate => 2,3-Dihydrodipicolinate + H+ + 2 H2O in the cytosol. Dihydrodipicolinate synthase, encoded by NZ_AP025240_1_2789 or NZ_AP025240_1_3380.
- 2,3-Dihydrodipicolinate + H+ + NADPH => NADP+ + 2,3,4,5-Tetrahydrodipicolinate in the cytosol. Dihydrodipicolinate reductase (NADPH) (EC 1.3.1.26), encoded by NZ_AP025240_1_1359.
- H2O + Succinyl-CoA + 2,3,4,5-Tetrahydrodipicolinate => CoA + N-Succinyl-2-L-amino-6-oxoheptanedioate in the cytosol. Tetrahydrodipicolinate succinylase (EC 2.3.1.117), encoded by NZ_AP025240_1_3936.
- 2-Oxoglutarate + N-Succinyl-LL-2,6-diaminoheptanedioate <=> L-Glutamate + N-Succinyl-2-L-amino-6-oxoheptanedioate in the cytosol. Succinyldiaminopimelate transaminase (EC 2.6.1.17), encoded by NZ_AP025240_1_2058.
- H2O + N-Succinyl-LL-2,6-diaminoheptanedioate => LL-2,6-Diaminoheptanedioate + Succinate in the cytosol. Succinyl-diaminopimelate desuccinylase (EC 3.5.1.18), no gene assigned.
- LL-2,6-Diaminoheptanedioate <=> Meso-2,6-Diaminoheptanedioate in the cytosol. Diaminopimelate epimerase (EC 5.1.1.7), encoded by NZ_AP025240_1_3982.
- Meso-2,6-Diaminoheptanedioate + H+ => CO2 + L-Lysine in the cytosol. Diaminopimelate decarboxylase (EC 4.1.1.20), encoded by NZ_AP025240_1_3827.
- H2O + O-Phospho-L-homoserine => Phosphate + L-Threonine in the cytosol. Threonine synthase (EC 4.2.3.1), encoded by NZ_AP025240_1_2035.

Subsystem: Threonine and Lysine Metabolism